filtered-Reactions.tbl (DriesClose/Validation-PaRMMoSaHN): seleno-amino acid detoxification and volatilization I
Organism: an organism or community that the file does not name
4 reactions and 3 genes.

1. L-methionine methanethiol-lyase (deaminating;2-oxobutanoate-forming), EC 4.4.1.11
   H2O + L-Methionine => NH3 + MTTL + 2-Oxobutyrate  (cytosol)
   Genes: EABAIN_00305 or EABAIN_04230 or EABAIN_10765

2. Selenomethionine methanethiol-lyase (deaminating), EC 4.4.1.1, 4.2.1.15
   H2O + Selenomethionine <=> NH3 + 2-Oxobutyrate + Methaneselenol  (cytosol)
   Genes: EABAIN_00305 or EABAIN_04230 or EABAIN_10765

3. L-methionine methanethiol-lyase, EC 4.4.1.11
   L-Methionine <=> MTTL + 2-Aminobut-2-enoate  (cytosol)
   Genes: EABAIN_00305 or EABAIN_04230 or EABAIN_10765

4. 2-Aminobut-2-enoate aminohydrolase (spontaneous), EC 4.4.1.1, 4.2.1.15
   H2O + 2-Aminobut-2-enoate => NH3 + 2-Oxobutyrate  (cytosol)
   Genes: EABAIN_00305 or EABAIN_04230 or EABAIN_10765